NP_bin_15_pep (JianfengLiu1/Biohydrogen_GEMs_iMeta): Xylan Metabolism
Organism: an organism or community that the file does not name
5 reactions and 3 genes.
The model file names no subsystems; reactions are grouped by the subsystem or pathway that their identifiers have in BiGG, VMH, KEGG or MetaCyc, so a group may be only a fragment of its pathway.

1. Alpha-glucuronidase, de-branching xylan
   H2O + Xylan (4 backbone units, 1 glcur side chain) <=> D-Glucuronate + Xylotetraose  (cytosol)

2. Exo-xylosidase
   3 H2O + Xylotetraose <=> 4 D-Xylose  (cytosol)
   Genes: NP_bin_15_GM000790 or NP_bin_15_GM000868

3. Exo-xylosidase
   2 H2O + Xylotriose <=> 3 D-Xylose  (cytosol)
   Genes: NP_bin_15_GM000790 or NP_bin_15_GM000868

4. Exo-xylosidase
   H2O + Xylobiose <=> 2 D-Xylose  (cytosol)
   Genes: NP_bin_15_GM000790 or NP_bin_15_GM000868

5. Xylanase (endo-acting) (extracellular)
   H2O + Xylan (8 backbone units, 2 glcur side chain) => 2 Xylan (4 backbone units, 1 glcur side chain)  (extracellular space)
   Genes: NP_bin_15_GM001175